One subsystem of SRR9205553.asm1 (Gibbons-Lab/2021_microbiome_course_data), a genome-scale metabolic model of an organism or community that the file does not name: 7 reactions and 9 genes.
The model file names no subsystems; reactions are grouped by the subsystem or pathway that their identifiers have in BiGG, VMH, KEGG or MetaCyc, so a group may be only a fragment of its pathway.

1. Aldehyde dehydrogenase  formaldehyde  NAD, EC 1.2.1.46
   Formaldehyde + H2O + NAD+ -> Formate + 2 H+ + NADH  (cytosol)
   Genes: k141_14_88 or k141_59_237 or (k141_14_88 and k141_14_89)

2. CYTBD2
   2 H+ [cytosol] + Menaquinol 8 [cytosol] + 0.5 O2 [cytosol] -> H2O [cytosol] + 2 H+ [extracellular space] + Menaquinone 8 [cytosol]
   Genes: k141_89_336

3. MYCTR
   2 Mycothiol (reduced) + NADP+ <-> H+ + Mycothiol (oxidized - dimer) + NADPH  (cytosol)
   Genes: k141_94_3

4. MYCTR2
   Oxidized glutathione + 2 Mycothiol (reduced) -> 2 Reduced glutathione + Mycothiol (oxidized - dimer)  (cytosol)
   Genes: k141_94_3

5. Nitronate Monooxygenase
   Ethanolamine + Reduced FMN + O2 -> Acetaldehyde + FMN C17H19N4O9P + Nitrite + 6 H+  (cytosol)
   Genes: k141_1_11 or k141_26_15

6. CMCBTFL
   Carboxymycobactin T (R=8 carbon, final carbon is carboxyl group) [cytosol] + Iron (Fe3+) [extracellular space] -> Iron(III) chelated carboxymycobactin T (R=8 carbon, final carbon is carboxyl group) [cytosol]
   Genes: k141_81_29 and k141_81_30

7. CMCBTFU
   Iron(III) chelated carboxymycobactin T (R=8 carbon, final carbon is carboxyl group) -> Carboxymycobactin T (R=8 carbon, final carbon is carboxyl group) + Iron (Fe3+) + H+  (cytosol)
   Genes: k141_81_29 and k141_81_30

Genes: k141_14_88, k141_59_237, k141_14_89, k141_81_29, k141_81_30, k141_89_336, k141_94_3, k141_1_11, k141_26_15

Subsystem: Redox Metabolism